# Two-component system - Wolbachia endosymbiont of Drosophila ananassae
KEGG pathway wea02020
Organism: Wolbachia endosymbiont of Drosophila ananassae (Prokaryotes > Bacteria > Alphaproteobacteria > Wolbachia)
The steps and any description are KEGG's general ones. This genome's genes are matched to them by orthology.
Class: Environmental Information Processing > Signal transduction

Two-component signal transduction systems enable bacteria to sense, respond, and adapt to changes in their environment or in their intracellular state. Each two-component system consists of a sensor protein-histidine kinase (HK) and a response regulator (RR). In the prototypical two-component pathway, the sensor HK phosphorylates its own conserved His residue in response to a signal(s) in the environment. Subsequently, the phosphoryl group of HK is transferred onto a specific Asp residue on the RR. The activated RR can then effect changes in cellular physiology, often by regulating gene expression. Two-component pathways thus often enable cells to sense and respond to stimuli by inducing changes in transcription.

## Interactions and regulation (reference wiring, genes placed by orthology)
- EA652_1309 [pleC] activates pleD by phosphorylation.
- pleD is linked to 3',5'-Cyclic diGMP (relation type not given).

## Genes
- EA652_0419: PBP superfamily domain protein [K02040]
- EA652_0791: peptidase Do family protein [K04771; EC 3.4.21.107]
- EA652_0312: cytochrome oxidase assembly family protein [K02259; EC 1.17.99.9]
- dnaA (EA652_0001): chromosomal replication initiator protein DnaA [K02313]
- EA652_1347: glutamine synthetase, catalytic domain protein [K01915; EC 6.3.1.2]
- EA652_1309: histidine kinase-, DNA gyrase B-, and HSP90-like ATPase family protein [K07716; EC 2.7.13.3]
- pleD (EA652_0204): response regulator [K02488; EC 2.7.7.65]
- petA (EA652_1171): ubiquinol-cytochrome c reductase, iron-sulfur subunit [K00411; EC 7.1.1.8]
- petB (EA652_1100): cytochrome b [K00412]
- EA652_1099: cytochrome C1 family protein [K00413]
- EA652_0764: cytochrome c family protein [K08738]
- EA652_0728: bacterial Cytochrome Ubiquinol Oxidase family protein [K00425; EC 7.1.1.7]
- cydB (EA652_0727): cytochrome d ubiquinol oxidase, subunit II [K00426; EC 7.1.1.7]
- EA652_0058: outer membrane efflux family protein [K12340]
